Pyruvate metabolism in Salmonella enterica subsp enterica serovar Montevideo str ATCC BAA710
Subsystem of AGORA2 Salmonella enterica subsp enterica serovar Montevideo str ATCC BAA710, a genome-scale metabolic model of Salmonella enterica subsp enterica serovar Montevideo str ATCC BAA710, version 2.01. It holds 23 reactions and 30 genes.

1. aldehyde dehydrogenase (aminoacetaldehyde, nad[c]) (AACGLYDH), EC 1.2.1.3
   Aminoacetaldehyde + H2O + NAD+ <=> Glycine + 2 H+ + NADH  (cytosol)
   Genes: SEEM710_RS30470

2. 2-Oxogluterate synthase (AKGS), EC 1.2.4.2, 1.8.1.4, 2.3.1.61
   CO2 + NADH + Succinyl-CoA => 2-Oxoglutarate + CoA + NAD+  (cytosol)
   Genes: SEEM710_RS40185 or SEEM710_RS40190

3. alcohol dehydrogenase (glycerol) (ALCD19), EC 1.1.1.1
   D-Glyceraldehyde + H+ + NADH <=> Glycerol + NAD+  (cytosol)
   Genes: SEEM710_RS36745 or SEEM710_RS23345 or SEEM710_RS24235

4. Lactaldehyde Dehydrogenase (LCADi), EC 1.2.1.22
   H2O + (S)-lactaldehyde + NAD+ => 2 H+ + L-lactate + NADH  (cytosol)
   Genes: SEEM710_RS33135 or SEEM710_RS34790

5. L-Lactate dehydrogenase, irreversible (L_LACD)
   2 Ferricytochrome c + L-lactate => 2 Ferrocytochrome C + 2 H+ + Pyruvate  (cytosol)
   Genes: SEEM710_RS33200

6. D-Lactate Dehydrogenase (LDH_D), EC 1.1.1.28
   D-lactate + NAD+ <=> H+ + NADH + Pyruvate  (cytosol)
   Genes: SEEM710_RS23725 or SEEM710_RS26545

7. pyruvate formate lyase (PFL), EC 2.3.1.54
   CoA + Pyruvate => Acetyl-CoA + Formate  (cytosol)
   Genes: (SEEM710_RS31060 or SEEM710_RS40640 or SEEM710_RS41065) or (SEEM710_RS41055 or SEEM710_RS40645)

8. acetaldehyde dehydrogenase (acetylating) (ACALD), EC 1.2.1.10
   Acetaldehyde + CoA + NAD+ <=> Acetyl-CoA + H+ + NADH  (cytosol)
   Genes: SEEM710_RS27915 or SEEM710_RS24235

9. Acetyl-CoA:carbon-dioxide ligase (ADP-forming) (ACCOACL), EC 6.4.1.2
   Acetyl-CoA + Carboxybiotin-carboxyl-carrier protein => Holocarboxylase (biotin covalent bound to Lys residue of apoC) + Malonyl-CoA  (cytosol)
   Genes: SEEM710_RS25300 and SEEM710_RS27395

10. Pyruvate-flavodoxin oxidoreductase (EC 1.2.7.-) (POR4), EC 1.2.7.1
   Acetyl-CoA + CO2 + Reduced ferredoxin <=> CoA + Oxidized ferredoxin + H+ + Pyruvate  (cytosol)
   Genes: SEEM710_RS23740

11. pyruvate decarboxylase (PYRDC), EC 4.1.1.1
   H+ + Pyruvate => Acetaldehyde + CO2  (cytosol)
   Genes: SEEM710_RS27580

12. phosphotransacetylase (PTAr), EC 2.3.1.8
   Acetyl-CoA + phosphate <=> Acetyl phosphate + CoA  (cytosol)
   Genes: SEEM710_RS27250

13. acetate kinase (ACKr), EC 2.7.2.1
   Acetate + ATP <=> Acetyl phosphate + ADP  (cytosol)
   Genes: SEEM710_RS27245 or SEEM710_RS31065

14. acylphosphatase (2) (ACYP_2), EC 3.6.1.7
   Acetyl phosphate + H2O => Acetate + H+ + phosphate  (cytosol)
   Genes: SEEM710_RS41335

15. L-Lactate dehydrogenase (ubiquinone) (L_LACD2), EC 1.1.2.3
   L-lactate + Ubiquinone-8 => Pyruvate + Ubiquinol-8  (cytosol)
   Genes: SEEM710_RS33200

16. L-Lactate dehydrogenase (menaquinone) (L_LACD3), EC 1.1.2.3
   L-lactate + Menaquinone 8 => Menaquinol 8 + Pyruvate  (cytosol)
   Genes: SEEM710_RS33200

17. Malic Enzyme (NADP) (ME2), EC 1.1.1.40
   L-malate + NADP+ => CO2 + NADPH + Pyruvate  (cytosol)
   Genes: SEEM710_RS27955

18. Methylglyoxal Synthase (MGSA), EC 4.2.3.3
   Dihydroxyacetone phosphate => methylglyoxal + phosphate  (cytosol)
   Genes: SEEM710_RS41305

19. Lactoylglutathione Lyase (LGTHL), EC 4.4.1.5
   Reduced glutathione + methylglyoxal => (R)-S-lactoylglutathionate(1-)  (cytosol)
   Genes: SEEM710_RS43080

20. Hydroxyacylglutathione Hydrolase (GLYOX), EC 3.1.2.6
   H2O + (R)-S-lactoylglutathionate(1-) => Reduced glutathione + H+ + D-lactate  (cytosol)
   Genes: SEEM710_RS26035

21. D-Lactate dehydrogenase irreversible (D_LACD), EC 1.1.2.4, 1.1.2.5
   2 Ferricytochrome c + D-lactate => 2 Ferrocytochrome C + 2 H+ + Pyruvate  (cytosol)
   Genes: SEEM710_RS26545 or SEEM710_RS23725

22. D-lactate dehydrogenase (LDH_D2), EC 1.1.2.4
   D-lactate + Ubiquinone-8 => Pyruvate + Ubiquinol-8  (cytosol)
   Genes: SEEM710_RS23725 or SEEM710_RS26545

23. phosphoenolpyruvate carboxylase, reversible (PPCr), EC 4.1.1.31
   H+ + Oxaloacetate + phosphate <=> CO2 + H2O + Phosphoenolpyruvate  (cytosol)
   Genes: SEEM710_RS35115